2-Oxocarboxylic acid metabolism - Dryobates pubescens (Downy woodpecker)
KEGG pathway dpub01210
Organism: Dryobates pubescens (Downy woodpecker) (Eukaryotes > Animals > Birds > other Telluraves)
Genes are placed on KEGG's reference pathway by orthology. The organism may not use every step.
Class: Pathway map

2-Oxocarboxylic acids, also called 2-oxo acids and alpha-keto acids, are the most elementary set of metabolites that includes pyruvate (2-oxopropanoate), 2-oxobutanoate, oxaloacetate (2-oxosuccinate) and 2-oxoglutarate. This diagram illustrates the architecture of chain extension and modification reaction modules for 2-oxocarboxylic acids. The chain extension module RM001 is a tricarboxylic pathway where acetyl-CoA derived carbon is used to extend the chain length by one. The chain modification modules RM002 (including RM032) and RM033, together with a reductive amination step (RC00006 or RC00036), generate basic and branched-chain amino acids, respectively. The modification module RM030 is used in the biosynthesis of glucosinolates, a class of plant secondary metabolites, for conversion to oxime followed by addition of thio-glucose moiety. Furthermore, the chain extension from 2-oxoadipate to 2-oxosuberate is followed by coenzyme B biosynthesis in methonogenic archaea.

[Citrate cycle, first carbon oxidation, oxaloacetate => 2-oxoglutarate (module M00010, partly present)]
1. Oxaloacetate + Acetyl-CoA => Citrate. Reaction R00351. No gene is listed for this step.
2. Citrate => Isocitrate. Citrate <=> cis-Aconitate + H2O (R01325, EC 4.2.1.3). Catalysed by aconitate hydratase: ACO1 (104300059), ACO2 (104302081). Then: Isocitrate <=> cis-Aconitate + H2O (R01900, EC 4.2.1.3). Catalysed by aconitate hydratase: ACO1, ACO2. Alternatively: Citrate <=> Isocitrate (R01324, EC 4.2.1.3). Catalysed by aconitate hydratase: ACO1, ACO2.
3. Isocitrate => 2-Oxoglutarate. Isocitrate + NADP+ <=> Oxalosuccinate + NADPH + H+ (R01899, EC 1.1.1.42). Catalysed by isocitrate dehydrogenase: IDH2 (104297375), IDH1 (104298934). Then: Oxalosuccinate <=> 2-Oxoglutarate + CO2 (R00268, EC 1.1.1.42). Catalysed by isocitrate dehydrogenase: IDH2, IDH1. Alternatively: Isocitrate + NADP+ <=> 2-Oxoglutarate + CO2 + NADPH + H+ (R00267, EC 1.1.1.42). Catalysed by isocitrate dehydrogenase: IDH2, IDH1. Alternatively: Isocitrate + NAD+ <=> 2-Oxoglutarate + CO2 + NADH + H+ (R00709, EC 1.1.1.41). Catalysed by isocitrate dehydrogenase (NAD+): IDH3A (104297642), IDH3B (104308817).

[Further reactions]
  3-Methyl-2-oxobutanoic acid <=> L-Valine. L-Valine + 2-Oxoglutarate <=> 3-Methyl-2-oxobutanoic acid + L-Glutamate (R01214, EC 2.6.1.42). Catalysed by branched-chain amino acid aminotransferase: BCAT1 (104305336).
  (S)-3-Methyl-2-oxopentanoic acid <=> L-Isoleucine. L-Isoleucine + 2-Oxoglutarate <=> (S)-3-Methyl-2-oxopentanoic acid + L-Glutamate (R02199, EC 2.6.1.42). Catalysed by branched-chain amino acid aminotransferase: BCAT1.
  N-Acetylornithine => L-Ornithine. N-Acetylornithine + H2O <=> Acetate + L-Ornithine (R00669, EC 3.5.1.14). Catalysed by aminoacylase: ACY1 (104305438).
  2-Oxoglutarate <=> L-Glutamate. L-Alanine + 2-Oxoglutarate <=> Pyruvate + L-Glutamate (R00258, EC 2.6.1.2). Catalysed by alanine transaminase: GPT (104300691), GPT2 (104305784).
  Links 2-Oxoglutarate + L-Phenylalanine and L-Glutamate + Phenylpyruvate. L-Phenylalanine + 2-Oxoglutarate <=> Phenylpyruvate + L-Glutamate (R00694, EC 2.6.1.1). Catalysed by aspartate aminotransferase, cytoplasmic: GOT1 (104307136); aspartate aminotransferase, mitochondrial: GOT2 (104304639).
  Links 2-Oxoglutarate + L-Tyrosine and L-Glutamate + 3-(4-Hydroxyphenyl)pyruvate. L-Tyrosine + 2-Oxoglutarate <=> 3-(4-Hydroxyphenyl)pyruvate + L-Glutamate (R00734, EC 2.6.1.1). Catalysed by aspartate aminotransferase, cytoplasmic: GOT1; aspartate aminotransferase, mitochondrial: GOT2.
  2-Oxoglutarate => Succinyl-CoA. 2-Oxoglutarate + CoA + NAD+ <=> Succinyl-CoA + CO2 + NADH + H+ (R08549, EC 1.2.1.105). Catalysed by 2-oxoglutarate dehydrogenase E1 component: OGDHL (104301342), OGDH (104305933); dihydrolipoyl dehydrogenase: DLD (104308930); 2-oxoglutarate dehydrogenase E2 component (dihydrolipoamide succinyltransferase): DLST (104308232).
  2-Oxoadipate => Glutaryl-CoA. 2-Oxoadipate + CoA + NAD+ <=> Glutaryl-CoA + CO2 + NADH + H+ (R01933, EC 1.2.1.-). Catalysed by dihydrolipoyl dehydrogenase: DLD; 2-oxoglutarate dehydrogenase E2 component (dihydrolipoamide succinyltransferase): DLST; 2-oxoadipate dehydrogenase E1 component: DHTKD1 (104300026).
  2-Oxoadipate <=> L-2-Aminoadipate. L-2-Aminoadipate + 2-Oxoglutarate <=> 2-Oxoadipate + L-Glutamate (R01939, EC 2.6.1.39). Catalysed by kynurenine/2-aminoadipate aminotransferase: AADAT (104302214).
  Pyruvate => Acetyl-CoA. Pyruvate + CoA + NAD+ <=> Acetyl-CoA + CO2 + NADH + H+ (R00209, EC 1.2.1.104). Catalysed by pyruvate dehydrogenase E1 component subunit alpha: PDHA1 (104300478); pyruvate dehydrogenase E1 component subunit beta: PDHB (104305137); dihydrolipoyl dehydrogenase: DLD; pyruvate dehydrogenase E2 component (dihydrolipoyllysine-residue acetyltransferase): DLAT (104300093).
  3-Methyl-2-oxobutanoic acid => 2-Methylpropanoyl-CoA. 3-Methyl-2-oxobutanoic acid + CoA + NAD+ <=> 2-Methylpropanoyl-CoA + CO2 + NADH + H+ (R01210, EC 1.2.1.25). Catalysed by 2-oxoisovalerate dehydrogenase E1 component subunit beta: BCKDHB (104306458); dihydrolipoyl dehydrogenase: DLD; 2-oxoisovalerate dehydrogenase E2 component (dihydrolipoyl transacylase): DBT (104304612).
  2-Oxobutanoate <=> (S)-2-Aminobutanoate. (S)-2-Aminobutanoate + 2-Oxoglutarate <=> 2-Oxobutanoate + L-Glutamate (R10991, EC 2.6.1.42). Catalysed by branched-chain amino acid aminotransferase: BCAT1.
  2-Oxobutanoate <=> (S)-2-Aminobutanoate. L-Alanine + 2-Oxobutanoate <=> Pyruvate + (S)-2-Aminobutanoate (R10992, EC 2.6.1.44). Catalysed by alanine-glyoxylate transaminase / (R)-3-amino-2-methylpropionate-pyruvate transaminase: AGXT2 (104303470).
  (S)-3-Methyl-2-oxopentanoic acid => (S)-2-Methylbutanoyl-CoA. (S)-3-Methyl-2-oxopentanoic acid + CoA + NAD+ <=> (S)-2-Methylbutanoyl-CoA + CO2 + NADH + H+ (R03171, EC 1.2.1.25). Catalysed by 2-oxoisovalerate dehydrogenase E1 component subunit beta: BCKDHB; dihydrolipoyl dehydrogenase: DLD; 2-oxoisovalerate dehydrogenase E2 component (dihydrolipoyl transacylase): DBT.
  Oxaloacetate <=> L-Aspartate. L-Aspartate + 2-Oxoglutarate <=> Oxaloacetate + L-Glutamate (R00355, EC 2.6.1.1). Catalysed by aspartate aminotransferase, cytoplasmic: GOT1; aspartate aminotransferase, mitochondrial: GOT2.
  4-Methyl-2-oxopentanoate <=> L-Leucine. L-Leucine + 2-Oxoglutarate <=> 4-Methyl-2-oxopentanoate + L-Glutamate (R01090, EC 2.6.1.42). Catalysed by branched-chain amino acid aminotransferase: BCAT1.
  4-Methyl-2-oxopentanoate => 3-Methylbutanoyl-CoA. 4-Methyl-2-oxopentanoate + CoA + NAD+ <=> 3-Methylbutanoyl-CoA + CO2 + NADH + H+ (R01651, EC 1.2.1.25). Catalysed by 2-oxoisovalerate dehydrogenase E1 component subunit beta: BCKDHB; dihydrolipoyl dehydrogenase: DLD; 2-oxoisovalerate dehydrogenase E2 component (dihydrolipoyl transacylase): DBT.
  L-Alanine <=> Pyruvate. L-Alanine + Glyoxylate <=> Pyruvate + Glycine (R00369, EC 2.6.1.44). Catalysed by alanine-glyoxylate transaminase / (R)-3-amino-2-methylpropionate-pyruvate transaminase: AGXT2; alanine-glyoxylate transaminase / serine-glyoxylate transaminase / serine-pyruvate transaminase: AGXT (104305526).
  Links 2-Oxo-5-methylthiopentanoic acid and Homomethionine. 2-Oxo-5-methylthiopentanoic acid + L-Amino acid <=> Homomethionine + 2-Oxo acid (R08622, EC 2.6.1.-). Catalysed by branched-chain amino acid aminotransferase: BCAT1.
  Links 2-Oxo-6-methylthiohexanoic acid and Dihomomethionine. 2-Oxo-6-methylthiohexanoic acid + L-Amino acid <=> Dihomomethionine + 2-Oxo acid (R08626, EC 2.6.1.-). Catalysed by branched-chain amino acid aminotransferase: BCAT1.

[Modules complete in this genome]
  Pyruvate oxidation, pyruvate => acetyl-CoA (M00307)

[Related pathways]
  Citrate cycle (TCA cycle); Arginine biosynthesis; Alanine, aspartate and glutamate metabolism; Glycine, serine and threonine metabolism; Cysteine and methionine metabolism; Valine, leucine and isoleucine biosynthesis; Lysine degradation; Pyruvate metabolism; Propanoate metabolism
